Chlorocyclohexane and chlorobenzene degradation in Pseudomonas putida KT2440
Subsystem of Pseudomonas_SEED_model (SystemsBioinformatics/pub-data), a genome-scale metabolic model of Pseudomonas putida KT2440. It holds 4 reactions and 3 genes.
The model file names no subsystems; reactions are grouped by the subsystem or pathway that their identifiers have in BiGG, VMH, KEGG or MetaCyc, so a group may be only a fragment of its pathway.

- O2 + 3,4,6-Trichlorocatechol ⇌ 2 H+ + 2,3,5-Trichloro-cis,cis-muconate in the cytosol_0. catechol oxygen 1 2 oxidoreductase (EC 1.13.11.1), encoded by PP_3166 or PP_3713. PROTEIN_ASSOCIATION:(PP_3166 or PP_3713)
- cis-2-Chlorodienelactone ⇌ trans-2-Chlorodienelactone in the cytosol_0. cis 2 Chloro 4 carboxymethylenebut 2 en 1 4 olide cis trans isomerase (EC 5.2.1.10), encoded by PP_4619. PROTEIN_ASSOCIATION:PP_4619
- O2 + 4-Chlorocatechol ⇌ 2 H+ + 3-Chloro-cis,cis-muconate in the cytosol_0. R04258 (EC 1.13.11.1), encoded by PP_3166 or PP_3713. PROTEIN_ASSOCIATION:(PP_3166 or PP_3713)
- O2 + 3-Chlorocatechol ⇌ 2 H+ + 2-Chloro-cis,cis-muconate in the cytosol_0. catechol oxygen 1 2 oxidoreductase (EC 1.13.11.1), encoded by PP_3713 or PP_3166. PROTEIN_ASSOCIATION:(PP_3713 or PP_3166)

Genes: PP_3166, PP_3713, PP_4619